model_modified (SysBioChalmers/EnzymeConstrained_humanModels): Histidine metabolism
Organism: Homo sapiens
14 reactions and 32 genes.

1. HMR_4428, EC 4.1.1.22, 4.1.1.28
   H+ + histidine → CO2 + histamine  (cytosol)
   Genes: HDC
   Evidence: PMID 11513473, 6778871

2. HMR_8783, EC 1.4.3.6, 1.4.3.21, 1.4.3.22
   H2O + histamine + O2 → H+ + H2O2 + imidazole-4-acetaldehyde + NH3  (cytosol)
   Genes: AOC3 or AOC2

3. HMR_8784, EC 1.2.1.3
   H2O + imidazole-4-acetaldehyde + NAD+ → 2 H+ + imidazole-4-acetate + NADH  (cytosol)
   Genes: ALDH3A2 or ALDH2 or ALDH1B1 or ALDH9A1

4. HMR_4430, EC 1.4.3.4
   H2O + N-methylhistamine + O2 → H+ + H2O2 + methylimidazole-acetaldehyde + NH3  (cytosol)
   Genes: AOC3 or AOC2

5. HMR_4431, EC 1.2.1.5
   H2O + methylimidazole-acetaldehyde + NAD+ → 2 H+ + methylimidazoleacetic acid + NADH  (cytosol)
   Genes: ALDH1A3

6. HMR_4437, EC 4.3.1.3
   histidine → H+ + NH3 + urocanate  (cytosol)
   Genes: HAL
   Evidence: PMID 9432011

7. HMR_4712, EC 4.2.1.49
   H2O + urocanate → 4-imidazolone-5-propanoate  (cytosol)
   Genes: UROC1
   Evidence: PMID 14702039

8. HMR_4660, EC 3.5.2.7
   4-imidazolone-5-propanoate + H2O → H+ + N-formimino-L-glutamate  (cytosol)
   Genes: AMDHD1
   Evidence: PMID 13739526, 13914653

9. HMR_5337, EC 2.5.1.-
   GSH + urocanate ⇌ S-[2-carboxy-1-(1H-imidazol-4-yl)ethyl]glutathione  (cytosol)
   Genes: COX10 or ARID4B or DHDDS or UBIAD1 or TYW2
   Evidence: PMID 11669511

10. HMR_5336, EC 3.5.1.-
   2 H+ + H2O + S-[2-carboxy-1-(1H-imidazol-4-yl)ethyl]glutathione ⇌ glutamate + glycine + S-[2-carboxy-1-(1H-imidazol-4-yl)ethyl]-L-cysteine  (cytosol)
   Genes: SIRT2 or SIRT6 or ACER3 or SIRT1 or SIRT5 or OARD1 or MACROD1 or NAAA or SIRT3 or NTAQ1 or NTAN1 or MACROD2 or SIRT7

11. HMR_5338, EC 2.3.1.199
   acetyl-CoA + S-[2-carboxy-1-(1H-imidazol-4-yl)ethyl]-L-cysteine → CoA + H+ + N-acetyl-S-[2-carboxy-1-(1H-imidazol-4-yl)ethyl]-L-cysteine  (cytosol)
   Genes: ELOVL5 or ELOVL1 or ELOVL6
   Evidence: PMID 8898873, 11669511

12. HMR_5339, EC 3.5.1.-
   H2O + N-acetyl-S-[2-carboxy-1-(1H-imidazol-4-yl)ethyl]-L-cysteine ⇌ acetate + S-[2-carboxy-1-(1H-imidazol-4-yl)ethyl]-L-cysteine  (cytosol)
   Genes: SIRT2 or SIRT6 or ACER3 or SIRT1 or SIRT5 or OARD1 or MACROD1 or NAAA or SIRT3 or NTAQ1 or NTAN1 or MACROD2 or SIRT7
   Evidence: PMID 11669511, 8898873

13. HMR_5340, EC 3.5.1.-
   H2O + S-[2-carboxy-1-(1H-imidazol-4-yl)ethyl]-L-cysteine → NH4+ + S-[2-carboxy-1-(1H-imidazol-4-yl)ethyl]-3-thiolactate  (cytosol)
   Genes: SIRT2 or SIRT6 or ACER3 or SIRT1 or SIRT5 or OARD1 or MACROD1 or NAAA or SIRT3 or NTAQ1 or NTAN1 or MACROD2 or SIRT7
   Evidence: PMID 11669511

14. HMR_8786, EC 1.2.1.4, 1.2.1.5
   H2O + imidazole-4-acetaldehyde + NAD+ → 2 H+ + imidazole-4-acetate + NADH  (mitochondria)
   Genes: ALDH2 or ALDH1B1

Genes: HDC, AOC3, AOC2, ALDH1A3, HAL, AMDHD1, UROC1, SIRT2, SIRT6, ACER3, SIRT1, SIRT5, OARD1, MACROD1, NAAA, SIRT3, NTAQ1, NTAN1, MACROD2, SIRT7, COX10, ARID4B, DHDDS, UBIAD1, TYW2, ELOVL5, ELOVL1, ELOVL6, ALDH3A2, ALDH2, ALDH1B1, ALDH9A1